L-ornithine biosynthesis I in an organism or community that the file does not name
Subsystem of GCA_036503815.1 (dienerlab/2026_strain_course), a genome-scale metabolic model of an organism or community that the file does not name. It holds 6 reactions and 9 genes.

- H2O + N-Acetylornithine ⇌ Acetate + Ornithine in the cytosol. N2-Acetyl-L-ornithine amidohydrolase (EC 3.5.1.16), encoded by AP027764_1_4298.
- H2O + N-Acetyl-L-citrulline ⇌ Acetate + Citrulline in the cytosol. N-acetyl-L-citrulline amidohydrolase (EC 3.5.1.16), encoded by AP027764_1_4298.
- 2-Oxoglutarate + N-Acetylornithine ⇌ L-Glutamate + 2-Acetamido-5-oxopentanoate in the cytosol. N2-Acetyl-L-ornithine:2-oxoglutarate aminotransferase (EC 2.6.1.11), encoded by AP027764_1_1131 or AP027764_1_2128 or AP027764_1_406 or AP027764_1_691.
- L-Glutamate + Acetyl-CoA → H+ + CoA + N-Acetyl-L-glutamate in the cytosol. Acetyl-CoA:L-glutamate N-acetyltransferase (EC 2.3.1.1), encoded by AP027764_1_4295 or AP027764_1_967.
- ATP + N-Acetyl-L-glutamate ⇌ ADP + n-acetylglutamyl-phosphate in the cytosol. ATP:N-acetyl-L-glutamate 5-phosphotransferase (EC 2.7.2.8), encoded by AP027764_1_4296.
- Phosphate + NADP + 2-Acetamido-5-oxopentanoate ⇌ H+ + NADPH + n-acetylglutamyl-phosphate in the cytosol. N-acetyl-L-glutamate-5-semialdehyde:NADP+ 5-oxidoreductase (phosphrylating) (EC 1.2.1.38), encoded by AP027764_1_4297.

Genes: AP027764_1_4295, AP027764_1_967, AP027764_1_4298, AP027764_1_1131, AP027764_1_2128, AP027764_1_406, AP027764_1_691, AP027764_1_4296, AP027764_1_4297